Glycine, serine, alanine, and threonine metabolism in Alistipes shahii WAL 8301
Subsystem of Alistipes shahii WAL 8301 (Venkateshwaran-32/microbiome_butyrate_production_research-), a genome-scale metabolic model of Alistipes shahii WAL 8301. It holds 17 reactions and 19 genes.

1. aspartate kinase, irreversible (ASPKi)
   L-aspartate(1-) + ATP -> 4-Phospho-L-aspartate + ADP  (cytoplasm)
   Genes: 717959.3.peg.800

2. aspartate-semialdehyde dehydrogenase (ASAD), EC 1.2.1.11
   L-Aspartate 4-semialdehyde + NADP+ + phosphate <-> 4-Phospho-L-aspartate + H+ + NADPH  (cytoplasm)
   Genes: 717959.3.peg.810

3. Choline sulfate sulfohydrolase (CHOLSH), EC 3.1.6.6
   Choline sulfate + H2O -> Choline + H+ + sulfate  (cytoplasm)
   Genes: g.3099.peg.1718

4. homoserine dehydrogenase (NADH) (HSDx), EC 1.1.1.3
   L-homoserine + NAD+ <-> L-Aspartate 4-semialdehyde + H+ + NADH  (cytoplasm)
   Genes: 717959.3.peg.2243

5. homoserine dehydrogenase (NADPH) (HSDy), EC 1.1.1.3
   L-homoserine + NADP+ <-> L-Aspartate 4-semialdehyde + H+ + NADPH  (cytoplasm)
   Genes: 717959.3.peg.2243

6. homoserine kinase (HSK), EC 2.7.1.39
   ATP + L-homoserine -> ADP + H+ + O-phosphonato-L-homoserine(2-)  (cytoplasm)
   Genes: 717959.3.peg.2426
   KEGG R01771

7. Threonine Synthase (THRS), EC 4.2.3.1
   H2O + O-phosphonato-L-homoserine(2-) -> phosphate + L-threonine  (cytoplasm)
   Genes: 717959.3.peg.1982 or 717959.3.peg.2427
   KEGG R01466

8. L-threonine dehydrogenase (THRD), EC 1.1.1.103
   NAD+ + L-threonine -> L-2-amino-3-oxobutanoic acid + H+ + NADH  (cytoplasm)
   Genes: 717959.3.peg.664

9. glycine C-acetyltransferase (GLYAT), EC 2.3.1.29
   Acetyl-CoA + Glycine <-> L-2-amino-3-oxobutanoic acid + CoA  (cytoplasm)
   Genes: 717959.3.peg.2720 or 717959.3.peg.3235

10. L-Threonine Deaminase (THRD_L), EC 4.3.1.19
   L-threonine -> 2-Oxobutanoate + Ammonium  (cytoplasm)
   KEGG R00996

11. 3-Phospho-D-glycerateNAD+ 2-oxidoreductase (PGCDr), EC 1.1.1.95
   3-Phospho-D-glycerate + NAD+ <-> 3-phosphonatooxypyruvate(3-) + H+ + NADH  (cytoplasm)
   Genes: 717959.3.peg.1925 or 717959.3.peg.2269

12. Phosphoserine Transaminase (PSERT), EC 2.6.1.52
   3-phosphonatooxypyruvate(3-) + L-glutamate(1-) -> 2-Oxoglutarate + O-Phospho-L-serine  (cytoplasm)
   Genes: 717959.3.peg.2270
   KEGG R04173

13. Phosphoserine Phosphatase (L-Serine) (PSP_L), EC 3.1.3.3
   H2O + O-Phospho-L-serine -> phosphate + L-serine  (cytoplasm)
   Genes: 717959.3.peg.1316
   KEGG R00582

14. Glycine Hydroxymethyltransferase, Reversible (GHMT2r), EC 2.1.2.1
   L-serine + 5,6,7,8-Tetrahydrofolate <-> Glycine + H2O + 5,10-Methylenetetrahydrofolate  (cytoplasm)
   Genes: 717959.3.peg.2036
   KEGG R00945

15. glycine-cleavage complex (GCCa), EC 1.4.4.2
   Glycine + H+ + Lipoylprotein -> S-Aminomethyldihydrolipoylprotein + CO2  (cytoplasm)
   Genes: g.3099.peg.2697

16. glycine cleavage complex (GCCb), EC 2.1.2.10
   S-Aminomethyldihydrolipoylprotein + 5,6,7,8-Tetrahydrofolate -> Dihydrolipolprotein + 5,10-Methylenetetrahydrofolate + Ammonium  (cytoplasm)
   Genes: (g.3099.peg.3017 and g.3099.peg.2914) or g.3099.peg.434

17. glycine-cleavage complex (GCCc), EC 1.8.1.4
   Dihydrolipolprotein + NAD+ -> H+ + Lipoylprotein + NADH  (cytoplasm)
   Genes: (g.3099.peg.3017 and g.3099.peg.2697) or (unknown gene and g.3099.peg.3017 and unknown gene)

Genes: 717959.3.peg.810, 717959.3.peg.800, g.3099.peg.1718, g.3099.peg.2697, g.3099.peg.3017, g.3099.peg.2914, g.3099.peg.434, 717959.3.peg.2036, 717959.3.peg.2720, 717959.3.peg.3235, 717959.3.peg.2243, 717959.3.peg.2426, 717959.3.peg.1925, 717959.3.peg.2269, 717959.3.peg.2270, 717959.3.peg.1316, 717959.3.peg.664, 717959.3.peg.1982, 717959.3.peg.2427